Organism: Bos taurus
Category: Metabolic
Propagated by homology from PW039202

Description
A triglyceride (TG, triacylglycerol, TAG, or triacylglyceride) is an ester derived from glycerol and three fatty acids. Triglycerides are the main constituents of body fat in humans and other animals, as well as vegetable fat. They are also present in the blood to enable the bidirectional transference of adipose fat and blood glucose from the liver, and are a major component of human skin oils (Wikipedia). De novo biosynthesis of triglycerides is also known as the phosphatidic acid pathway, and it is mainly associated with the liver and adipose tissue. All membrane-localized enzymes are coloured dark green in the image. First, dihydroxyacetone phosphate (or glycerone phosphate) from glycolysis is used by the cytosolic enzyme glycerol-3-phosphate dehydrogenase [NAD(+)] to synthesize sn-glycerol 3-phosphate. Second, the mitochondrial outer membrane enzyme glycerol-3-phosphate acyltransferase esterifies an acyl-group to the sn-1 position of sn-glycerol 3-phosphate to form 1-acyl-sn-glycerol 3-phosphate (lysophosphatidic acid or LPA). The next three steps are localized to the endoplasmic reticulum membrane. The enzyme 1-acyl-sn-glycerol-3-phosphate acyltransferase converts LPA into phosphatidic acid (1,2-diacyl-sn-glycerol 3-phosphate) by esterifying an acyl-group to the sn-2 position of the glycerol backbone. Next, magnesium-dependent phosphatidate phosphatase catalyzes the conversion of phosphatidic acid into diacylglycerol. Last, the enzyme diacylglycerol O-acyltransferase synthesizes triacylglycerol from diacylglycerol and a fatty acyl-CoA.

Proteins
Glycerol-3-phosphate dehydrogenase [NAD(+)], cytoplasmic (GPD1, Q5EA88); Dihydroxyacetone phosphate acyltransferase (GNPAT, A4IF87); Lipin 1 (LPIN1, E1BPE8); Diacylglycerol O-acyltransferase 1 (DGAT1, Q8MK44); 1-acyl-sn-glycerol-3-phosphate acyltransferase alpha (AGPAT1, Q95JH2)

Metabolites
Anteisoheneicosanoyl-CoA; Anteisopentadecanoyl-CoA; Coenzyme A; DG(a-21:0/a-15:0/0:0); Dihydroxyacetone phosphate; Glycerol 3-phosphate; Hydrogen Ion; Isotetracosanoyl-CoA; LPA(a-21:0/0:0); NAD; NADH; PA(a-21:0/a-15:0); Phosphate; TG(a-21:0/a-15:0/i-24:0); Water

Steps
1. NADH + Dihydroxyacetone phosphate + Hydrogen Ion => NAD + Glycerol 3-phosphate; catalyst: Glycerol-3-phosphate dehydrogenase [NAD(+)], cytoplasmic (GPD1)
2. Anteisoheneicosanoyl-CoA + Glycerol 3-phosphate => Coenzyme A + LPA(a-21:0/0:0); catalyst: Dihydroxyacetone phosphate acyltransferase (GNPAT)
3. Transport: LPA(a-21:0/0:0) [Mitochondrial Outer Membrane] => LPA(a-21:0/0:0) [Endoplasmic Reticulum Membrane]
4. Anteisopentadecanoyl-CoA + LPA(a-21:0/0:0) => Coenzyme A + PA(a-21:0/a-15:0); catalyst: 1-acyl-sn-glycerol-3-phosphate acyltransferase alpha (AGPAT1)
5. Water + PA(a-21:0/a-15:0) => DG(a-21:0/a-15:0/0:0) + Phosphate; catalyst: Lipin 1 (LPIN1)
6. DG(a-21:0/a-15:0/0:0) + Isotetracosanoyl-CoA => Coenzyme A + TG(a-21:0/a-15:0/i-24:0); catalyst: Diacylglycerol O-acyltransferase 1 (DGAT1)

Linked pathways
Glycolysis via Dihydroxyacetone phosphate

References
PMID 8944226

Pathway: De Novo Triacylglycerol Biosynthesis TG(a-21:0/a-15:0/i-24:0) (SMP0110536, PW111579)